# De Novo Triacylglycerol Biosynthesis TG(15:0/22:0/20:2(11Z,14Z)) (SMP0032711, PW033611)

Organism: Homo sapiens
Category: Metabolic

## Summary
A triglyceride (TG, triacylglycerol, TAG, or triacylglyceride) is an ester derived from glycerol and three fatty acids. Triglycerides are the main constituents of body fat in humans and other animals, as well as vegetable fat. They are also present in the blood to enable the bidirectional transference of adipose fat and blood glucose from the liver, and are a major component of human skin oils. (Wikipedia) De novo biosynthesis of triglycerides is also known as the phosphatidic acid pathway, and it is mainly associated with the liver and adipose tissue. All membrane-localized enzymes are coloured dark green in the image. First, dihydroxyacetone phosphate (or glycerone phosphate) from glycolysis is used by the cytosolic enzyme glycerol-3-phosphate dehydrogenase [NAD(+)] to synthesize sn-glycerol 3-phosphate. Second, the mitochondrial outer membrane enzyme glycerol-3-phosphate acyltransferase esterifies an acyl-group to the sn-1 position of sn-glycerol 3-phosphate to form 1-acyl-sn-glycerol 3-phosphate (lysophosphatidic acid or LPA). The next three steps are localized to the endoplasmic reticulum membrane. The enzyme 1-acyl-sn-glycerol-3-phosphate acyltransferase converts LPA into phosphatidic acid (1,2-diacyl-sn-glycerol 3-phosphate) by esterifying an acyl-group to the sn-2 position of the glycerol backbone. Next, magnesium-dependent phosphatidate phosphatase catalyzes the conversion of phosphatidic acid into diacylglycerol. Last, the enzyme diacylglycerol O-acyltransferase synthesizes triacylglycerol from diacylglycerol and a fatty acyl-CoA.

## Reactions
1. NADH + Dihydroxyacetone phosphate + Hydrogen Ion => NAD + Glycerol 3-phosphate; enzyme: Glycerol-3-phosphate dehydrogenase [NAD(+)], cytoplasmic (GPD1)
2. Pentadecanoyl-CoA + Glycerol 3-phosphate => Coenzyme A + LPA(15:0/0:0); enzyme: Glycerol-3-phosphate acyltransferase 1, mitochondrial (GPAM)
3. Docosanoyl-CoA + LPA(15:0/0:0) => Coenzyme A + PA(15:0/22:0); enzyme: 1-acyl-sn-glycerol-3-phosphate acyltransferase alpha (AGPAT1)
4. PA(15:0/22:0) + Water => DG(15:0/22:0/0:0) + Phosphate; enzyme: Phosphatidate phosphatase LPIN1 (LPIN1)
5. DG(15:0/22:0/0:0) + Eicosadienoyl-CoA => Coenzyme A + TG(15:0/22:0/20:2(11Z,14Z)); enzyme: Diacylglycerol O-acyltransferase 1 (DGAT1)

## Linked pathways
Glycolysis via Dihydroxyacetone phosphate

## Proteins
Glycerol-3-phosphate acyltransferase 1, mitochondrial (GPAM, Q9HCL2); Glycerol-3-phosphate dehydrogenase [NAD(+)], cytoplasmic (GPD1, P21695); 1-acyl-sn-glycerol-3-phosphate acyltransferase alpha (AGPAT1, Q99943); Diacylglycerol O-acyltransferase 1 (DGAT1, O75907); Phosphatidate phosphatase LPIN1 (LPIN1, Q14693)

## Metabolites
Coenzyme A; DG(15:0/22:0/0:0); Dihydroxyacetone phosphate; Docosanoyl-CoA; Eicosadienoyl-CoA; Glycerol 3-phosphate; Hydrogen Ion; LPA(15:0/0:0); NAD; NADH; PA(15:0/22:0); Pentadecanoyl-CoA; Phosphate; TG(15:0/22:0/20:2(11Z,14Z)); Water

## References
PMID 18238778, PMID 21873652, PMID 16214399, PMID 8944226, PMID 24549054, PMID 7772607, PMID 14702039, PMID 17974005